Metabolic pathways - Phreatobacter stygius (part 8 of 10)
KEGG pathway pstg01100
Organism: Phreatobacter stygius (Prokaryotes > Bacteria > Alphaproteobacteria > Phreatobacter)
Projected from a reference pathway through KEGG orthologs, so not all of it need apply to this organism.

## Further reactions
  Guanine <=> GMP. GMP + Diphosphate <=> Guanine + 5-Phospho-alpha-D-ribose 1-diphosphate (R01229, EC 2.4.2.22, 2.4.2.8). Catalysed by hypoxanthine phosphoribosyltransferase: hpt (E8M01_10985); xanthine phosphoribosyltransferase: E8M01_00310.
  Xanthine <=> Xanthosine 5'-phosphate. Xanthosine 5'-phosphate + Diphosphate <=> Xanthine + 5-Phospho-alpha-D-ribose 1-diphosphate (R02142, EC 2.4.2.22, 2.4.2.8). Catalysed by hypoxanthine phosphoribosyltransferase: hpt; xanthine phosphoribosyltransferase: E8M01_00310.
  Xanthosine 5'-phosphate <=> Xanthosine. Xanthosine 5'-phosphate + H2O <=> Xanthosine + Orthophosphate (R02719, EC 3.1.3.5). Catalysed by 5'/3'-nucleotidase: surE; 5'-nucleotidase / UDP-sugar diphosphatase: E8M01_21685.
  Xanthosine <=> Xanthine. Xanthosine + Orthophosphate <=> Xanthine + alpha-D-Ribose 1-phosphate (R02297, EC 2.4.2.1). Catalysed by purine-nucleoside phosphorylase: E8M01_11355.
  dGTP <=> dGMP. dGTP + H2O <=> dGMP + Diphosphate (R01855, EC 3.6.1.-). Catalysed by XTP/dITP diphosphohydrolase: E8M01_13950.
  dGTP <=> Deoxyguanosine. dGTP + H2O <=> Deoxyguanosine + Triphosphate (R01856, EC 3.1.5.1). Catalysed by dGTPase: E8M01_33930.
  Deoxyguanosine <=> dGMP. dGMP + H2O <=> Deoxyguanosine + Orthophosphate (R01968, EC 3.1.3.5, 3.1.3.89). Catalysed by 5'/3'-nucleotidase: surE; 5'-nucleotidase: E8M01_20745; 5'-nucleotidase / UDP-sugar diphosphatase: E8M01_21685.
  Deoxyguanosine <=> Guanine. Deoxyguanosine + Orthophosphate <=> Guanine + 2-Deoxy-D-ribose 1-phosphate (R01969, EC 2.4.2.1). Catalysed by purine-nucleoside phosphorylase: E8M01_11355.
  Dihydrofolate <=> Folate. Dihydrofolate + NAD+ <=> Folate + NADH + H+ (R02235, EC 1.5.1.3). Catalysed by dihydrofolate reductase: E8M01_17160.
  Folate <=> Tetrahydrofolate. Tetrahydrofolate + 2 NAD+ <=> Folate + 2 NADH + 2 H+ (R00937, EC 1.5.1.3). Catalysed by dihydrofolate reductase: E8M01_17160.
  Tetrahydrofolate <=> 10-Formyltetrahydrofolate. 10-Formyltetrahydrofolate + H2O <=> Formate + Tetrahydrofolate (R00944, EC 3.5.1.10). Catalysed by formyltetrahydrofolate deformylase: purU (E8M01_05715), purU (E8M01_31980).
  Folinic acid <=> 5,10-Methenyltetrahydrofolate. ATP + Folinic acid + H+ <=> ADP + Orthophosphate + 5,10-Methenyltetrahydrofolate (R02301, EC 6.3.3.2). Catalysed by 5-formyltetrahydrofolate cyclo-ligase: E8M01_19235.
  Tetrahydrofolate <=> 10-Formyltetrahydrofolate. L-Methionyl-tRNA + 10-Formyltetrahydrofolate <=> Tetrahydrofolate + N-Formylmethionyl-tRNA (R03940, EC 2.1.2.9). Catalysed by methionyl-tRNA formyltransferase: E8M01_13750.
  Tetrahydrofolate <=> 5,10-Methenyltetrahydrofolate. 5'-Phosphoribosylglycinamide + 5,10-Methenyltetrahydrofolate + H2O <=> 5'-Phosphoribosyl-N-formylglycinamide + Tetrahydrofolate (R04326, EC 2.1.2.2). Catalysed by phosphoribosylglycinamide formyltransferase 1: E8M01_29925.
  Folate <=> Tetrahydrofolate. Tetrahydrofolate + 2 NADP+ <=> Folate + 2 NADPH + 2 H+ (R00940, EC 1.5.1.3). Catalysed by dihydrofolate reductase: E8M01_17160.
  Dihydrofolate <=> Folate. Dihydrofolate + NADP+ <=> Folate + NADPH + H+ (R02236, EC 1.5.1.3). Catalysed by dihydrofolate reductase: E8M01_17160.
  L-Methionine <=> Methanethiol. O-Acetyl-L-homoserine + Methanethiol <=> L-Methionine + Acetate (R00651, EC 2.5.1.49). Catalysed by O-acetylhomoserine (thiol)-lyase: E8M01_20105, E8M01_34625.
  Methanethiol <=> Hydrogen sulfide. Methanethiol + Oxygen + H2O <=> Hydrogen sulfide + Formaldehyde + Hydrogen peroxide (R01851, EC 1.8.3.4). Catalysed by methanethiol oxidase: E8M01_28180.
  Thiosulfate <=> Sulfite. Thiosulfate + Cyanide ion <=> Sulfite + Thiocyanate (R01931, EC 2.8.1.1). Catalysed by thiosulfate/3-mercaptopyruvate sulfurtransferase: E8M01_24515, sseA.
  AMP <=> Adenine. AMP + H2O <=> Adenine + D-Ribose 5-phosphate (R00182, EC 3.2.2.4). Catalysed by AMP nucleosidase: E8M01_14950.
  Adenosine <=> Adenine. Adenosine + Orthophosphate <=> Adenine + alpha-D-Ribose 1-phosphate (R01561, EC 2.4.2.1). Catalysed by purine-nucleoside phosphorylase: E8M01_11355; purine-nucleoside/S-methyl-5'-thioadenosine phosphorylase / adenosine deaminase: pgeF.
  AMP <=> Adenine. AMP + Diphosphate <=> Adenine + 5-Phospho-alpha-D-ribose 1-diphosphate (R00190, EC 2.4.2.7). Catalysed by adenine phosphoribosyltransferase: E8M01_03845.
  ATP <=> AMP. ATP + H2O <=> AMP + Diphosphate (R00087, EC 3.6.1.9). Catalysed by nucleoside triphosphate diphosphatase: mazG.
  ATP <=> 3',5'-Cyclic AMP. ATP <=> 3',5'-Cyclic AMP + Diphosphate (R00089, EC 4.6.1.1). Catalysed by adenylate cyclase: E8M01_07260, E8M01_13360, E8M01_22285.
  3',5'-Cyclic AMP <=> AMP. 3',5'-Cyclic AMP + H2O <=> AMP (R00191, EC 3.1.4.53). Catalysed by 3',5'-cyclic-AMP phosphodiesterase: E8M01_17615, E8M01_31405.
  dATP <=> dADP. dATP + Pyruvate <=> dADP + Phosphoenolpyruvate (R01138, EC 2.7.1.40). Catalysed by pyruvate kinase: pyk.
  dADP <=> dAMP. ATP + dAMP <=> ADP + dADP (R01547, EC 2.7.4.3). Catalysed by adenylate kinase: E8M01_33215.
  dAMP <=> Deoxyadenosine. dAMP + H2O <=> Deoxyadenosine + Orthophosphate (R02088, EC 3.1.3.5, 3.1.3.89). Catalysed by 5'/3'-nucleotidase: surE; 5'-nucleotidase: E8M01_20745; 5'-nucleotidase / UDP-sugar diphosphatase: E8M01_21685.
  Deoxyadenosine <=> Adenine. Deoxyadenosine + Orthophosphate <=> Adenine + 2-Deoxy-D-ribose 1-phosphate (R02557, EC 2.4.2.1). Catalysed by purine-nucleoside phosphorylase: E8M01_11355.
  S-Sulfanylglutathione <=> Sulfite. S-Sulfanylglutathione + Oxygen + H2O <=> Glutathione + Sulfite (R08678, EC 1.13.11.18). Catalysed by sulfur dioxygenase: E8M01_16615.
  Methanesulfonic acid <=> Sulfite. Methanesulfonic acid + Reduced FMN + Oxygen <=> FMN + Sulfite + H2O + Formaldehyde (R10206, EC 1.14.14.34, 1.14.14.5). Catalysed by FMN reductase: E8M01_09270, E8M01_23095, ssuE (E8M01_32180); alkanesulfonate monooxygenase: E8M01_04520, ssuD (E8M01_12695).
  L-Methionine <=> Methanethiol. L-Methionine + H2O <=> Methanethiol + Ammonia + 2-Oxobutanoate (R00654, EC 4.4.1.11). Catalysed by methionine-gamma-lyase: E8M01_31360.
  Cob(II)yrinate a,c diamide <=> Cob(I)yrinate a,c diamide. 2 Cob(II)yrinate a,c diamide + Reduced FMN <=> 2 Cob(I)yrinate a,c diamide + FMN + 2 H+ (R05218, EC 1.16.8.-). Catalysed by cob(II)yrinic acid a,c-diamide reductase: E8M01_14365.
  Cob(I)yrinate a,c diamide <=> Adenosyl cobyrinate a,c diamide. Cob(I)yrinate a,c diamide + ATP <=> Adenosyl cobyrinate a,c diamide + Triphosphate (R05220, EC 2.5.1.17). Catalysed by cob(I)alamin adenosyltransferase: E8M01_32640; cob(I)alamin adenosyltransferase: cobO.
  1-(5'-Phosphoribosyl)-5-amino-4-imidazolecarboxamide <=> 5-Amino-4-imidazolecarboxyamide. 1-(5'-Phosphoribosyl)-5-amino-4-imidazolecarboxamide + Diphosphate <=> 5-Amino-4-imidazolecarboxyamide + 5-Phospho-alpha-D-ribose 1-diphosphate (R04378, EC 2.4.2.7). Catalysed by adenine phosphoribosyltransferase: E8M01_03845.
  Hypoxanthine <=> Adenine. Adenine + H2O <=> Hypoxanthine + Ammonia (R01244, EC 3.5.4.2). Catalysed by adenine deaminase: ade (E8M01_21475).
  Hypoxanthine <=> Deoxyinosine. Deoxyinosine + Orthophosphate <=> Hypoxanthine + 2-Deoxy-D-ribose 1-phosphate (R02748, EC 2.4.2.1). Catalysed by purine-nucleoside phosphorylase: E8M01_11355.
  IMP <=> Hypoxanthine. IMP + Diphosphate <=> Hypoxanthine + 5-Phospho-alpha-D-ribose 1-diphosphate (R01132, EC 2.4.2.8). Catalysed by hypoxanthine phosphoribosyltransferase: hpt.
  Dimethylallyl diphosphate <=> tRNA containing 6-isopentenyladenosine. Dimethylallyl diphosphate + tRNA adenine <=> Diphosphate + tRNA containing 6-isopentenyladenosine (R01122, EC 2.5.1.75). Catalysed by tRNA dimethylallyltransferase: miaA (E8M01_22075).
  3-Methyl-2-oxobutanoic acid <=> [Dihydrolipoyllysine-residue (2-methylpropanoyl)transferase] S-(2-methylpropanoyl)dihydrolipoyllysine. 3-Methyl-2-oxobutanoic acid + Enzyme N6-(lipoyl)lysine <=> [Dihydrolipoyllysine-residue (2-methylpropanoyl)transferase] S-(2-methylpropanoyl)dihydrolipoyllysine + CO2 (R01701, EC 1.2.4.4). Catalysed by 2-oxoisovalerate dehydrogenase E1 component subunit alpha: E8M01_07100; 2-oxoisovalerate dehydrogenase E1 component subunit beta: E8M01_07105.
  2-Oxobutanoate <=> 2-(alpha-Hydroxypropyl)thiamine diphosphate. 2-Oxobutanoate + Thiamin diphosphate <=> 2-(alpha-Hydroxypropyl)thiamine diphosphate + CO2 (R10996, EC 1.2.4.4). Catalysed by 2-oxoisovalerate dehydrogenase E1 component subunit alpha: E8M01_07100; 2-oxoisovalerate dehydrogenase E1 component subunit beta: E8M01_07105.
  2-(alpha-Hydroxypropyl)thiamine diphosphate <=> Enzyme N6-(S-propyldihydrolipoyl)lysine. 2-(alpha-Hydroxypropyl)thiamine diphosphate + Enzyme N6-(lipoyl)lysine <=> Enzyme N6-(S-propyldihydrolipoyl)lysine + Thiamin diphosphate (R10997, EC 1.2.4.4). Catalysed by 2-oxoisovalerate dehydrogenase E1 component subunit alpha: E8M01_07100; 2-oxoisovalerate dehydrogenase E1 component subunit beta: E8M01_07105.
  (S)-3-Methyl-2-oxopentanoic acid <=> [Dihydrolipoyllysine-residue (2-methylpropanoyl)transferase] S-(2-methylbutanoyl)dihydrolipoyllysine. (S)-3-Methyl-2-oxopentanoic acid + Enzyme N6-(lipoyl)lysine <=> [Dihydrolipoyllysine-residue (2-methylpropanoyl)transferase] S-(2-methylbutanoyl)dihydrolipoyllysine + CO2 (R04225, EC 1.2.4.4). Catalysed by 2-oxoisovalerate dehydrogenase E1 component subunit alpha: E8M01_07100; 2-oxoisovalerate dehydrogenase E1 component subunit beta: E8M01_07105.
  (S)-2-Methylbutanoyl-CoA <=> [Dihydrolipoyllysine-residue (2-methylpropanoyl)transferase] S-(2-methylbutanoyl)dihydrolipoyllysine. (S)-2-Methylbutanoyl-CoA + Enzyme N6-(dihydrolipoyl)lysine <=> CoA + [Dihydrolipoyllysine-residue (2-methylpropanoyl)transferase] S-(2-methylbutanoyl)dihydrolipoyllysine (R03174, EC 2.3.1.168). Catalysed by 2-oxoisovalerate dehydrogenase E2 component (dihydrolipoyl transacylase): E8M01_07110.
  D-Fructose <=> D-Fructose 6-phosphate. ATP + D-Fructose <=> ADP + D-Fructose 6-phosphate (R00760, EC 2.7.1.4). Catalysed by fructokinase: E8M01_16210.
  D-Fructose 1-phosphate <=> Glycerone phosphate. D-Fructose 1-phosphate <=> Glycerone phosphate + D-Glyceraldehyde (R02568, EC 4.1.2.13). Catalysed by fructose 1,6-bisphosphate aldolase/phosphatase: E8M01_27345; fructose-bisphosphate aldolase, class II: E8M01_22030.
  D-Mannose <=> D-Mannose 6-phosphate. Protein N(pi)-phospho-L-histidine + D-Mannose <=> Protein histidine + D-Mannose 6-phosphate (R02630, EC 2.7.1.191). Catalysed by mannose PTS system EIIA component: E8M01_14910.
  beta-D-Glucose <=> beta-D-Glucose 6-phosphate. ATP + beta-D-Glucose <=> ADP + beta-D-Glucose 6-phosphate (R01600, EC 2.7.1.2). Catalysed by glucokinase: E8M01_22850; glucokinase: E8M01_22825.
  CTP <=> CMP. CTP + H2O <=> CMP + Diphosphate (R00515, EC 3.6.1.9, 3.6.1.-). Catalysed by nucleoside triphosphate diphosphatase: mazG; nucleoside triphosphate pyrophosphatase: E8M01_12270, E8M01_18920.
  CMP <=> Cytidine. CMP + H2O <=> Cytidine + Orthophosphate (R00511, EC 3.1.3.5). Catalysed by 5'/3'-nucleotidase: surE; 5'-nucleotidase / UDP-sugar diphosphatase: E8M01_21685.
  Cytidine <=> Uridine. Cytidine + H2O <=> Uridine + Ammonia (R01878, EC 3.5.4.5). Catalysed by cytidine deaminase: E8M01_11350.
  Uracil <=> Cytosine. Cytosine + H2O <=> Uracil + Ammonia (R00974, EC 3.5.4.1). Catalysed by cytosine/creatinine deaminase: E8M01_10675.
  Barbiturate <=> 3-Oxo-3-ureidopropanoate. Barbiturate + H2O <=> 3-Oxo-3-ureidopropanoate (R02139, EC 3.5.2.1). Catalysed by barbiturase: E8M01_13880.
  CDP <=> CMP. ATP + CMP <=> ADP + CDP (R00512, EC 2.7.4.25). Catalysed by CMP/dCMP kinase: E8M01_09930.
  dCTP <=> dUTP. dCTP + H2O <=> dUTP + Ammonia (R02325, EC 3.5.4.13). Catalysed by dCTP deaminase: E8M01_19470.
  dUDP <=> dUMP. ATP + dUMP <=> ADP + dUDP (R02098, EC 2.7.4.9). Catalysed by dTMP kinase: E8M01_31205.
  L-Lysine <=> (3S)-3,6-Diaminohexanoate (R00461, EC 5.4.3.2). Catalysed by lysine 2,3-aminomutase: E8M01_09720.
  (S)-5-Amino-3-oxohexanoic acid <=> L-3-Aminobutyryl-CoA. (S)-5-Amino-3-oxohexanoic acid + Acetyl-CoA <=> L-3-Aminobutyryl-CoA + Acetoacetate (R10564, EC 2.3.1.247). Catalysed by 3-keto-5-aminohexanoate cleavage enzyme: E8M01_19780.
  D-Lysine <=> 6-Amino-2-oxohexanoate. D-Lysine + 2-Oxo acid <=> 6-Amino-2-oxohexanoate + D-Amino acid (R02851, EC 2.6.1.21). Catalysed by D-alanine transaminase: E8M01_31540.
  Cadaverine <=> 5-Aminopentanal. Cadaverine + H2O + Oxygen <=> 5-Aminopentanal + Ammonia + Hydrogen peroxide (R06740, EC 1.4.3.21). Catalysed by primary-amine oxidase: E8M01_12990.
  L-Serine <=> D-Serine (R00589, EC 5.1.1.10). Catalysed by amino-acid racemase: E8M01_01215.
  L-Serine <=> Dehydroalanine. L-Serine <=> Dehydroalanine + H2O (R00590, EC 4.3.1.17). Catalysed by L-serine dehydratase: E8M01_14260.
  L-Serine <=> 5,10-Methylenetetrahydromethanopterin. L-Serine + 5,6,7,8-Tetrahydromethanopterin <=> 5,10-Methylenetetrahydromethanopterin + Glycine + H2O (R09099, EC 2.1.2.1). Catalysed by glycine hydroxymethyltransferase: E8M01_14265, E8M01_27125.
  D-Glycerate <=> 2-Hydroxy-3-oxopropanoate. D-Glycerate + NAD+ <=> 2-Hydroxy-3-oxopropanoate + NADH + H+ (R01745, EC 1.1.1.60). Catalysed by 2-hydroxy-3-oxopropionate reductase: E8M01_11815, E8M01_19750.
  D-Glycerate <=> 2-Hydroxy-3-oxopropanoate. D-Glycerate + NADP+ <=> 2-Hydroxy-3-oxopropanoate + NADPH + H+ (R01747, EC 1.1.1.60). Catalysed by 2-hydroxy-3-oxopropionate reductase: E8M01_11815, E8M01_19750.
  N-Acetyl-D-glucosamine <=> N-Acetyl-alpha-D-glucosamine 1-phosphate. N-Acetyl-D-glucosamine + ATP <=> N-Acetyl-alpha-D-glucosamine 1-phosphate + ADP (R08968, EC 2.7.1.162, 2.7.1.-). Catalysed by N-acetylmuramate 1-kinase: tsaE.
  Chitobiose <=> N-Acetyl-D-glucosamine. Chitobiose + H2O <=> 2 N-Acetyl-D-glucosamine (R00022, EC 3.2.1.52). Catalysed by beta-N-acetylhexosaminidase: nagZ (E8M01_33915).
  Uroporphyrinogen I <=> Coproporphyrinogen I. Uroporphyrinogen I <=> Coproporphyrinogen I + 4 CO2 (R04972, EC 4.1.1.37). Catalysed by uroporphyrinogen decarboxylase: E8M01_12260.
  Heme <=> Heme O. Heme + H2O + trans,trans-Farnesyl diphosphate <=> Heme O + Diphosphate (R07411, EC 2.5.1.141). Catalysed by heme o synthase: E8M01_16860.
  Heme O <=> Heme A. Heme O + H2O + 2 Acceptor <=> Heme A + 2 Reduced acceptor (R07412, EC 1.17.99.9). Catalysed by heme a synthase: E8M01_34630.
  Hydroxyproline <=> L-1-Pyrroline-3-hydroxy-5-carboxylate. Hydroxyproline + NAD+ <=> L-1-Pyrroline-3-hydroxy-5-carboxylate + NADH + H+ (R03291, EC 1.5.1.2). Catalysed by pyrroline-5-carboxylate reductase: E8M01_05315, E8M01_07570.
  Hydroxyproline <=> L-1-Pyrroline-3-hydroxy-5-carboxylate. Hydroxyproline + NADP+ <=> L-1-Pyrroline-3-hydroxy-5-carboxylate + NADPH + H+ (R03293, EC 1.5.1.2). Catalysed by pyrroline-5-carboxylate reductase: E8M01_05315, E8M01_07570.
  L-Proline <=> D-Proline (R01255, EC 5.1.1.4). Catalysed by proline racemase: E8M01_26480.
  alpha-D-Ribose 1-phosphate <=> D-Ribose 5-phosphate (R01057, EC 5.4.2.2, 5.4.2.7). Catalysed by phosphopentomutase: E8M01_11370; phosphomannomutase / phosphoglucomutase: E8M01_08915.
  UMP <=> UTP. UTP + H2O <=> UMP + Diphosphate (R00662, EC 3.6.1.9, 3.6.1.-). Catalysed by nucleoside triphosphate diphosphatase: mazG; nucleoside triphosphate pyrophosphatase: E8M01_12270, E8M01_18920.
  UMP <=> Uridine. UMP + H2O <=> Uridine + Orthophosphate (R00963, EC 3.1.3.5). Catalysed by 5'/3'-nucleotidase: surE; 5'-nucleotidase / UDP-sugar diphosphatase: E8M01_21685.
  UMP <=> Uracil. UMP + Diphosphate <=> Uracil + 5-Phospho-alpha-D-ribose 1-diphosphate (R00966, EC 2.4.2.9). Catalysed by uracil phosphoribosyltransferase: E8M01_08785.
  Riboflavin <=> FMN. FMN + H2O <=> Riboflavin + Orthophosphate (R00548, EC 3.1.3.2). Catalysed by acid phosphatase (class A): E8M01_25440.
  Thiamin diphosphate <=> Thiamin triphosphate. Thiamin diphosphate + ADP <=> Thiamin triphosphate + AMP (R11319, EC 2.7.4.3). Catalysed by adenylate kinase: E8M01_33215.
  Inositol 1-phosphate <=> myo-Inositol. Inositol 1-phosphate + H2O <=> myo-Inositol + Orthophosphate (R01185, EC 3.1.3.25). Catalysed by myo-inositol-1(or 4)-monophosphatase: E8M01_13040, E8M01_22060.
  Menaquinone <=> Menaquinol. Menaquinone + H+ + NADH <=> Menaquinol + NAD+ (R02964, EC 1.6.5.2). Catalysed by NAD(P)H dehydrogenase (quinone): E8M01_05500, E8M01_10665, E8M01_25270, E8M01_29455; NAD(P)H dehydrogenase (quinone): wrbA (E8M01_00375), E8M01_21255.
  4-Hydroxybenzoate <=> 3,4-Dihydroxybenzoate. 4-Hydroxybenzoate + Oxygen + NADPH + H+ <=> 3,4-Dihydroxybenzoate + NADP+ + H2O (R01298, EC 1.14.13.2). Catalysed by p-hydroxybenzoate 3-monooxygenase: E8M01_02535, pobA (E8M01_13665).
  2-Polyprenyl-6-methoxy-1,4-benzoquinone <=> 2-Polyprenyl-3-methyl-6-methoxy-1,4-benzoquinone. 2-Polyprenyl-6-methoxy-1,4-benzoquinone + S-Adenosyl-L-methionine <=> 2-Polyprenyl-3-methyl-6-methoxy-1,4-benzoquinone + S-Adenosyl-L-homocysteine (R08774). Catalysed by demethylmenaquinone methyltransferase / 2-methoxy-6-polyprenyl-1,4-benzoquinol methylase: ubiE.
  Links Ubiquinol and Ubiquinone. 2 Ubiquinol + Oxygen + 4 H+ <=> 2 Ubiquinone + 2 H2O + 4 H+ (R11325, EC 7.1.1.7). Catalysed by cytochrome bd ubiquinol oxidase subunit I: E8M01_07550; cytochrome bd ubiquinol oxidase subunit II: cydB (E8M01_07545).
  meso-2,6-Diaminoheptanedioate <=> UDP-N-acetylmuramoyl-L-alanyl-gamma-D-glutamyl-meso-2,6-diaminopimelate. ATP + UDP-N-acetylmuramoyl-L-alanyl-D-glutamate + meso-2,6-Diaminoheptanedioate <=> ADP + Orthophosphate + UDP-N-acetylmuramoyl-L-alanyl-gamma-D-glutamyl-meso-2,6-diaminopimelate (R02788, EC 6.3.2.13). Catalysed by UDP-N-acetylmuramoyl-L-alanyl-D-glutamate--2,6-diaminopimelate ligase: E8M01_17320.
  UDP-N-acetylmuramoyl-L-alanyl-gamma-D-glutamyl-meso-2,6-diaminopimelate <=> UDP-N-acetylmuramoyl-L-alanyl-D-glutamyl-6-carboxy-L-lysyl-D-alanyl-D-alanine. ATP + UDP-N-acetylmuramoyl-L-alanyl-gamma-D-glutamyl-meso-2,6-diaminopimelate + D-Alanyl-D-alanine <=> ADP + Orthophosphate + UDP-N-acetylmuramoyl-L-alanyl-D-glutamyl-6-carboxy-L-lysyl-D-alanyl-D-alanine (R04617, EC 6.3.2.10). Catalysed by UDP-N-acetylmuramoyl-tripeptide--D-alanyl-D-alanine ligase: E8M01_17325.
  UDP-N-acetylmuramoyl-L-alanyl-D-glutamyl-6-carboxy-L-lysyl-D-alanyl-D-alanine <=> Undecaprenyl-diphospho-N-acetylmuramoyl-L-alanyl-D-glutamyl-meso-2,6-diaminopimeloyl-D-alanyl-D-alanine. UDP-N-acetylmuramoyl-L-alanyl-D-glutamyl-6-carboxy-L-lysyl-D-alanyl-D-alanine + di-trans,poly-cis-Undecaprenyl phosphate <=> UMP + Undecaprenyl-diphospho-N-acetylmuramoyl-L-alanyl-D-glutamyl-meso-2,6-diaminopimeloyl-D-alanyl-D-alanine (R05630, EC 2.7.8.13). Catalysed by phospho-N-acetylmuramoyl-pentapeptide-transferase: E8M01_17330.
  Undecaprenyl-diphospho-N-acetylmuramoyl-L-alanyl-D-glutamyl-meso-2,6-diaminopimeloyl-D-alanyl-D-alanine <=> Undecaprenyl-diphospho-N-acetylmuramoyl-(N-acetylglucosamine)-L-alanyl-D-glutamyl-meso-2,6-diaminopimeloyl-D-alanyl-D-alanine. Undecaprenyl-diphospho-N-acetylmuramoyl-L-alanyl-D-glutamyl-meso-2,6-diaminopimeloyl-D-alanyl-D-alanine + UDP-N-acetyl-alpha-D-glucosamine <=> Undecaprenyl-diphospho-N-acetylmuramoyl-(N-acetylglucosamine)-L-alanyl-D-glutamyl-meso-2,6-diaminopimeloyl-D-alanyl-D-alanine + UDP (R05032, EC 2.4.1.227). Catalysed by UDP-N-acetylglucosamine--N-acetylmuramyl-(pentapeptide) pyrophosphoryl-undecaprenol N-acetylglucosamine transferase: murG (E8M01_17345).
  UDP-glucose <=> D-Glucose 1-phosphate. UDP-glucose + H2O <=> UMP + D-Glucose 1-phosphate (R00287, EC 3.6.1.9). Catalysed by nucleoside triphosphate diphosphatase: mazG.
  Sucrose <=> D-Glucose + D-Fructose. Sucrose + H2O <=> D-Fructose + D-Glucose (R00801, EC 3.2.1.20). Catalysed by alpha-glucosidase: E8M01_06445.
  UDP-glucose <=> alpha,alpha'-Trehalose 6-phosphate. UDP-glucose + alpha-D-Glucose 6-phosphate <=> UDP + alpha,alpha'-Trehalose 6-phosphate (R02737, EC 2.4.1.15). Catalysed by trehalose 6-phosphate synthase: E8M01_22845.
  alpha,alpha'-Trehalose 6-phosphate <=> alpha,alpha-Trehalose. alpha,alpha'-Trehalose 6-phosphate + H2O <=> alpha,alpha-Trehalose + Orthophosphate (R02778, EC 3.1.3.12). Catalysed by trehalose 6-phosphate phosphatase: otsB (E8M01_22835), otsB (E8M01_28225).
  Cellobiose <=> D-Glucose. Cellobiose + H2O <=> 2 D-Glucose (R00306, EC 3.2.1.21). Catalysed by beta-glucosidase: E8M01_00280.
  Cellodextrin <=> Cellobiose. Cellodextrin + (n-2) H2O <=> (n-2) D-Glucose + Cellobiose (R02887, EC 3.2.1.21). Catalysed by beta-glucosidase: E8M01_00280.
  beta-D-Glucoside <=> D-Glucose. beta-D-Glucoside + H2O <=> D-Glucose + ROH (R03527, EC 3.2.1.21). Catalysed by beta-glucosidase: E8M01_00280.
  D-Glucuronolactone <=> D-Glucarate. D-Glucuronolactone + NAD+ + 2 H2O <=> D-Glucarate + NADH + H+ (R02957, EC 1.2.1.3). Catalysed by aldehyde dehydrogenase (NAD+): E8M01_03920, E8M01_20145, E8M01_24230, E8M01_32790.
  2-Dehydro-3-deoxy-L-arabinonate <=> 2,5-Dioxopentanoate. 2-Dehydro-3-deoxy-L-arabinonate <=> 2,5-Dioxopentanoate + H2O (R02278, EC 4.2.1.43). Catalysed by 2-keto-3-deoxy-L-arabinonate dehydratase: E8M01_07905.
  O-Succinyl-L-homoserine <=> 2-Oxobutanoate. O-Succinyl-L-homoserine + H2O <=> 2-Oxobutanoate + Succinate + Ammonia (R00999, EC 2.5.1.48). Catalysed by cystathionine gamma-synthase: E8M01_09825.
  O-Succinyl-L-homoserine <=> L-Homocysteine. O-Succinyl-L-homoserine + Hydrogen sulfide <=> L-Homocysteine + Succinate (R01288, EC 2.5.1.48). Catalysed by cystathionine gamma-synthase: E8M01_09825.
  Indole-3-acetaldehyde <=> Indole-3-acetate. Indole-3-acetaldehyde + NAD+ + H2O <=> Indole-3-acetate + NADH + H+ (R02678, EC 1.2.1.3). Catalysed by aldehyde dehydrogenase (NAD+): E8M01_03920, E8M01_20145, E8M01_24230, E8M01_32790.
  (Indol-3-yl)acetamide <=> Indole-3-acetate. (Indol-3-yl)acetamide + H2O <=> Indole-3-acetate + Ammonia (R03096, EC 3.5.1.4, 3.5.1.-). Catalysed by amidase: E8M01_06985, E8M01_13885, E8M01_17250, E8M01_17785, E8M01_20320, E8M01_21075, E8M01_27810, E8M01_29625, E8M01_30785; indoleacetamide hydrolase: E8M01_31430.
  (Indol-3-yl)acetamide <=> 3-Indoleacetonitrile. (Indol-3-yl)acetamide <=> 3-Indoleacetonitrile + H2O (R04020, EC 4.2.1.84). Catalysed by nitrile hydratase subunit alpha: nthA (E8M01_05965); nitrile hydratase subunit beta: nthB (E8M01_05970).
  3-Indoleacetonitrile <=> Indole-3-acetate. 3-Indoleacetonitrile + 2 H2O <=> Indole-3-acetate + Ammonia (R03093, EC 3.5.5.1). Catalysed by nitrilase: E8M01_26605.
  4-Hydroxybenzoyl-CoA <=> 4-Hydroxybenzoate. 4-Hydroxybenzoyl-CoA + H2O <=> 4-Hydroxybenzoate + CoA (R01301, EC 3.1.2.23). Catalysed by 4-hydroxybenzoyl-CoA thioesterase: E8M01_13655.
  Phenylacetyl-CoA <=> Phenylacetic acid. Phenylacetyl-CoA + H2O <=> Phenylacetic acid + CoA (R09840, EC 3.1.2.-). Catalysed by acyl-CoA thioesterase: paaI (E8M01_06320).
  3-Oxoadipate <=> 2-Maleylacetate. 3-Oxoadipate + NAD+ <=> 2-Maleylacetate + NADH + H+ (R02988, EC 1.3.1.32). Catalysed by maleylacetate reductase: E8M01_14510.
  3-Oxoadipate <=> 2-Maleylacetate. 3-Oxoadipate + NADP+ <=> 2-Maleylacetate + NADPH + H+ (R02989, EC 1.3.1.32). Catalysed by maleylacetate reductase: E8M01_14510.
  Formylanthranilate <=> Anthranilate. Formylanthranilate + H2O <=> Formate + Anthranilate (R00988, EC 3.5.1.9). Catalysed by arylformamidase: E8M01_20275, E8M01_21440, E8M01_34585.
  3-Hydroxyanthranilate <=> Cinnavalininate. 2 3-Hydroxyanthranilate + 4 Oxygen <=> Cinnavalininate + 2 Superoxide + 2 Hydrogen peroxide + 2 H+ (R02670, EC 1.11.1.6). Catalysed by catalase: E8M01_09250.
  Nicotinate D-ribonucleotide <=> Nicotinate. Nicotinate D-ribonucleotide + Diphosphate + ADP + Orthophosphate <=> Nicotinate + 5-Phospho-alpha-D-ribose 1-diphosphate + ATP + H2O + H+ (R01724, EC 6.3.4.21). Catalysed by nicotinate phosphoribosyltransferase: pncB (E8M01_20625).
  Nicotinate <=> Nicotinamide. Nicotinamide + H2O <=> Nicotinate + Ammonia (R01268, EC 3.5.1.19). Catalysed by nicotinamidase/pyrazinamidase: pncA (E8M01_15130).
  Nicotinate D-ribonucleotide <=> Deamino-NAD+. Deamino-NAD+ + H2O <=> AMP + Nicotinate D-ribonucleotide (R03004, EC 3.6.1.22, 3.6.1.9). Catalysed by NAD+ diphosphatase: nudC (E8M01_14870); nucleoside triphosphate diphosphatase: mazG.
  Nicotinate D-ribonucleotide <=> Nicotinate D-ribonucleoside. Nicotinate D-ribonucleotide + H2O <=> Nicotinate D-ribonucleoside + Orthophosphate (R03346, EC 3.1.3.5). Catalysed by 5'/3'-nucleotidase: surE; 5'-nucleotidase / UDP-sugar diphosphatase: E8M01_21685.
  Nicotinate D-ribonucleoside <=> Nicotinate. Nicotinate D-ribonucleoside + Orthophosphate <=> Nicotinate + alpha-D-Ribose 1-phosphate + H+ (R02295, EC 2.4.2.1). Catalysed by purine-nucleoside phosphorylase: E8M01_11355.
  NAD+ <=> NADP+. ATP + NAD+ <=> ADP + NADP+ (R00104, EC 2.7.1.23). Catalysed by NAD+ kinase: E8M01_30165.
  NAD+ <=> Nicotinamide. NAD+ + Histone N6-acetyl-L-lysine + H2O <=> Nicotinamide + Histone-L-lysine + O-Acetyl-ADP-ribose + H+ (R10633, EC 2.3.1.286). Catalysed by NAD-dependent protein deacetylase/lipoamidase: E8M01_34300.
  NAD+ <=> Nicotinamide. NAD+ + Protein N6-acetyl-L-lysine + H2O <=> Nicotinamide + Protein lysine + O-Acetyl-ADP-ribose + H+ (R10634, EC 2.3.1.286). Catalysed by NAD-dependent protein deacetylase/lipoamidase: E8M01_34300.
  NAD+ <=> NADP+. NADPH + NAD+ + H+ <=> NADP+ + NADH + H+ (R13176, EC 7.1.1.1). Catalysed by proton-translocating NAD(P)+ transhydrogenase subunit alpha: E8M01_04260, E8M01_04265; proton-translocating NAD(P)+ transhydrogenase subunit beta: E8M01_04255.
  dGDP <=> dGTP. dGTP + Pyruvate <=> dGDP + Phosphoenolpyruvate (R01858, EC 2.7.1.40). Catalysed by pyruvate kinase: pyk.
  dGDP <=> dGMP. ATP + dGMP <=> ADP + dGDP (R02090, EC 2.7.4.8). Catalysed by guanylate kinase: E8M01_29835.
  dCDP <=> dCMP. ATP + dCMP <=> ADP + dCDP (R01665, EC 2.7.4.25). Catalysed by CMP/dCMP kinase: E8M01_09930.
  Links Enzyme N6-(lipoyl)lysine + 4-Methyl-2-oxopentanoate and [Dihydrolipoyllysine-residue (2-methylpropanoyl)transferase] S-(3-methylbutanoyl)dihydrolipoyllysine. 4-Methyl-2-oxopentanoate + Enzyme N6-(lipoyl)lysine <=> [Dihydrolipoyllysine-residue (2-methylpropanoyl)transferase] S-(3-methylbutanoyl)dihydrolipoyllysine + CO2 (R01702, EC 1.2.4.4). Catalysed by 2-oxoisovalerate dehydrogenase E1 component subunit alpha: E8M01_07100; 2-oxoisovalerate dehydrogenase E1 component subunit beta: E8M01_07105.
  L-Alanine <=> Pyruvate. L-Alanine + NAD+ + H2O <=> Pyruvate + Ammonia + NADH + H+ (R00396, EC 1.4.1.1). Catalysed by alanine dehydrogenase: ald (E8M01_27485).
  L-Alanine <=> D-Alanine (R00401, EC 5.1.1.1). Catalysed by alanine racemase: alr (E8M01_29765).
  2,3-Dihydroxytoluene <=> 2-Hydroxy-6-keto-2,4-heptadienoate. 2,3-Dihydroxytoluene + Oxygen <=> 2-Hydroxy-6-keto-2,4-heptadienoate (R04089, EC 1.13.11.2). Catalysed by catechol 2,3-dioxygenase: E8M01_03575; catechol 2,3-dioxygenase: E8M01_13780.
  Formate <=> CO2. Formate + NAD+ <=> H+ + CO2 + NADH (R00519, EC 1.17.1.9). Catalysed by formate dehydrogenase major subunit: E8M01_11860, E8M01_24005, E8M01_28985; formate dehydrogenase subunit delta: E8M01_24015; formate dehydrogenase beta subunit: E8M01_11855.
  Formyl-CoA <=> Oxalyl-CoA. Oxalyl-CoA <=> Formyl-CoA + CO2 (R01908, EC 4.1.1.8). Catalysed by oxalyl-CoA decarboxylase: E8M01_11870.
  Formyl-CoA + Oxalate <=> Oxalyl-CoA + Formate. Formyl-CoA + Oxalate <=> Formate + Oxalyl-CoA (R07290, EC 2.8.3.16). Catalysed by formyl-CoA transferase: frc (E8M01_11865).
  4-Guanidinobutanamide <=> 4-Guanidinobutanoate. 4-Guanidinobutanamide + H2O <=> 4-Guanidinobutanoate + Ammonia (R03180, EC 3.5.1.4). Catalysed by amidase: E8M01_06985, E8M01_13885, E8M01_17250, E8M01_17785, E8M01_20320, E8M01_21075, E8M01_27810, E8M01_29625, E8M01_30785.
  4-Guanidinobutanoate <=> 4-Aminobutanoate. 4-Guanidinobutanoate + H2O <=> 4-Aminobutanoate + Urea (R01990, EC 3.5.3.7). Catalysed by guanidinobutyrase: E8M01_03085.
  L-Arginine <=> D-Arginine (R00567, EC 5.1.1.10). Catalysed by amino-acid racemase: E8M01_01215.
  D-Arginine <=> 5-Guanidino-2-oxopentanoate. D-Arginine + 2-Oxo acid <=> 5-Guanidino-2-oxopentanoate + D-Amino acid (R02924, EC 2.6.1.21). Catalysed by D-alanine transaminase: E8M01_31540.
  Indole <=> L-Tryptophan. L-Serine + Indole <=> L-Tryptophan + H2O (R00674, EC 4.2.1.20). Catalysed by tryptophan synthase alpha chain: E8M01_21885; tryptophan synthase beta chain: trpB.
  3-Dehydroshikimate <=> Shikimate. Shikimate + NAD+ <=> 3-Dehydroshikimate + NADH + H+ (R06847, EC 1.1.1.24). Catalysed by quinate/shikimate dehydrogenase (NAD+): E8M01_24900.
  Pyridoxal phosphate <=> Pyridoxamine phosphate. Pyridoxamine phosphate + H2O + Oxygen <=> Pyridoxal phosphate + Ammonia + Hydrogen peroxide (R00277, EC 1.4.3.5). Catalysed by pyridoxamine 5'-phosphate oxidase: pdxH, E8M01_34135.
